One subsystem of LPlantarum (Anna-cell/mimeco), a genome-scale metabolic model of an organism or community that the file does not name: 7 reactions.

reaction | equation | compartment | EC | gene rule | PMID
Isocitrate:NADP+ oxidoreductase (decarboxylating) | NADP + Isocitrate -> CO2 + NADPH + 2-Oxoglutarate | cytosol | 1.1.1.42 | - | -
Isocitrate:NADP+ oxidoreductase (decarboxylating) | NADP + Isocitrate <-> H+ + NADPH + Oxalosuccinate | cytosol | 1.1.1.42 | - | -
oxalosuccinate carboxy-lyase (2-oxoglutarate-forming) | H+ + Oxalosuccinate -> CO2 + 2-Oxoglutarate | cytosol | 1.1.1.42 | - | -
Isocitrate:NADP+ oxidoreductase | NADP + D-threo-Isocitric acid <-> H+ + NADPH + Oxalosuccinate | cytosol | 1.1.1.42 | - | -
Isocitrate:NADP+ oxidoreductase | NADP + D-erythro-Isocitric acid <-> H+ + NADPH + Oxalosuccinate | cytosol | 1.1.1.42 | - | -
Isocitrate:NADP+ oxidoreductase (decarboxylating) | NADP + D-threo-Isocitric acid -> CO2 + NADPH + 2-Oxoglutarate | cytosol | 1.1.1.42 | - | -
Isocitrate:NADP+ oxidoreductase (decarboxylating) | NADP + D-erythro-Isocitric acid -> CO2 + NADPH + 2-Oxoglutarate | cytosol | 1.1.1.42 | - | -

Subsystem: L-glutamine biosynthesis III